Inorganic Ion Transport and Metabolism in Escherichia coli str. K-12 substr. MG1655
Subsystem of glycanaerobicNO3 (SBRG/MetPath), a genome-scale metabolic model of Escherichia coli str. K-12 substr. MG1655. It holds 112 reactions and 82 genes.

reaction | equation | compartment | EC | gene rule | PMID
Silver transport out via proton antiport | Silver [cytosol] + H+ [extracellular space] → H+ [cytosol] + Silver [extracellular space] | several | - | cusC and cusF and cusB and cusA | -
Aerobactin reductase | 2 Aerobactin + Flavin adenine dinucleotide reduced → 2 Aerobactin minus Fe3 + Flavin adenine dinucleotide oxidized + 2 Fe2+ + 2 H+ | cytosol | - | - | -
Aerobactin secretion (to periplasm) | Aerobactin minus Fe3 [cytosol] + H+ [periplasm] → H+ [cytosol] + Aerobactin minus Fe3 [periplasm] | several | - | - | -
Iron (Fe+2) transport out via proton antiport (periplasm) | Fe2+ [cytosol] + H+ [periplasm] → H+ [cytosol] + Fe2+ [periplasm] | several | - | fieF | -
Iron (II) transport via ABC system (periplasm) | ATP [cytosol] + H2O [cytosol] + Fe2+ [periplasm] → ADP [cytosol] + Fe2+ [cytosol] + H+ [cytosol] + Phosphate [cytosol] | several | - | feoB | -
Iron (II) transport in via proton symport (periplasm) | Fe2+ [periplasm] + H+ [periplasm] → Fe2+ [cytosol] + H+ [cytosol] | several | - | mntH | -
Iron (+2) transport in via permease (no H+) | Fe2+ [periplasm] → Fe2+ [cytosol] | several | - | zupT | -
Ferroxidase | 4 Fe2+ + 4 H+ + O2 → 4 Fe3+ + 2 H2O | periplasm | 1.16.3.1 | cueO | -
Iron (III) transport via ABC system (periplasm to cytoplasm) | ATP [cytosol] + H2O [cytosol] + Fe3+ [periplasm] → ADP [cytosol] + Fe3+ [cytosol] + H+ [cytosol] + Phosphate [cytosol] | several | 3.6.3.30 | - | -
Aerobactin reductase | 2 Aerobactin + Reduced FMN → 2 Aerobactin minus Fe3 + 2 Fe2+ + FMN + 2 H+ | cytosol | - | - | -
Aerobactin reductase | 2 Aerobactin + Reduced riboflavin → 2 Aerobactin minus Fe3 + 2 Fe2+ + 2 H+ + Riboflavin | cytosol | - | - | -
Aerobactin Fe-loading reaction (spontaneous) | Aerobactin minus Fe3 + Fe3+ → Aerobactin | extracellular space | - | none (spontaneous) | -
Calcium (Ca+2) transport out via proton antiport (periplasm) | Calcium [cytosol] + H+ [periplasm] → H+ [cytosol] + Calcium [periplasm] | several | - | chaA | -
Calcium / sodium antiporter (1:1) | Calcium [cytosol] + Sodium [periplasm] ⇌ Sodium [cytosol] + Calcium [periplasm] | several | - | yrbG | -
Chloride transport out via proton antiport (2:1) (periplasm) | H+ [cytosol] + 2 Chloride [periplasm] → 2 Chloride [cytosol] + H+ [periplasm] | several | - | clcA or clcB | -
Coprogen(Fe(III)) reductase | 2 Coprogen + Flavin adenine dinucleotide reduced → 2 Coprogen unloaded (no Fe(III)) + Flavin adenine dinucleotide oxidized + 2 Fe2+ + 2 H+ | cytosol | - | - | -
Coprogen unloaded secretion | Coprogen unloaded (no Fe(III)) [cytosol] + H+ [periplasm] → H+ [cytosol] + Coprogen unloaded (no Fe(III)) [periplasm] | several | - | - | -
Coprogen unloaded secretion (extracellular) | Coprogen unloaded (no Fe(III)) [periplasm] + H+ [periplasm] → H+ [cytosol] + Coprogen unloaded (no Fe(III)) [extracellular space] | several | - | - | -
Coprogen Fe-loading reaction (spontaneaous) | Coprogen unloaded (no Fe(III)) + Fe3+ → Coprogen | extracellular space | - | none (spontaneous) | -
Coprogen(Fe(III)) reductase | 2 Coprogen + Reduced FMN → 2 Coprogen unloaded (no Fe(III)) + 2 Fe2+ + FMN + 2 H+ | cytosol | - | - | -
Coprogen(Fe(III)) reductase | 2 Coprogen + Reduced riboflavin → 2 Coprogen unloaded (no Fe(III)) + 2 Fe2+ + 2 H+ + Riboflavin | cytosol | - | - | -
Copper (Cu +1) ABC transporter (periplasm) | ATP [cytosol] + Cu+ [cytosol] + H2O [cytosol] → ADP [cytosol] + H+ [cytosol] + Phosphate [cytosol] + Cu+ [periplasm] | several | 3.6.3.54 | copA | -
Cuprous Oxidase (Cu+1) | 4 Cu+ + 4 H+ + O2 → 4 Cu2+ + 2 H2O | periplasm | 1.16.3 | cueO | -
Copper transport in via permease (no H+) | Cu2+ [periplasm] → Cu2+ [cytosol] | several | - | zupT | -
Copper (Cu+2) ABC transporter (periplasm) | ATP [cytosol] + Cu2+ [cytosol] + H2O [cytosol] → ADP [cytosol] + H+ [cytosol] + Phosphate [cytosol] + Cu2+ [periplasm] | several | 3.6.3, 3.6.3.4 | zntA | -
Cyanide sulfurtransferase (periplasmic) | Hydrogen cyanide + Thiosulfate → H+ + Sulfite + Thiocyanate | periplasm | 2.8.1.1 | pspE | -
FMNH2-dependent monooxygenase | Reduced FMN + Isethionic acid + O2 → FMN + Glycolaldehyde + H+ + H2O + Sulfite | cytosol | 1.14.14.5 | ssuD | -
FMNH2-dependent monooxygenase (methanesulfonate) | Reduced FMN + Methanesulfonate + O2 → Formaldehyde + FMN + H+ + H2O + Sulfite | cytosol | 1.14.14.34, 1.14.14.5, 1.14.14. | ssuD | -
FMNH2-dependent monooxygenase (ethanesulfonate) | Ethanesulfonate + Reduced FMN + O2 → Acetaldehyde + FMN + H+ + H2O + Sulfite | cytosol | - | ssuD | -
FMNH2-dependent monooxygenase (butanesulfonate) | Butanesulfonate + Reduced FMN + O2 → Butanal + FMN + H+ + H2O + Sulfite | cytosol | 1.14.14.5 | ssuD | -
FMNH2-dependent monooxygenase (sulfoacetate) | Reduced FMN + O2 + Sulfoacetate → FMN + Glyoxylate + H+ + H2O + Sulfite | cytosol | - | ssuD | -
Iron transport from ferric-dicitrate via ABC system (periplasm) | ATP [cytosol] + H2O [cytosol] + Fe(III)dicitrate [periplasm] → ADP [cytosol] + 2 Citrate [cytosol] + Fe3+ [cytosol] + H+ [cytosol] + Phosphate [cytosol] | several | - | fecB and fecC and fecD and fecE | -
Ferric 2,3-dihydroxybenzoylserine transport via ABC system (periplasm) | ATP [cytosol] + H2O [cytosol] + Ferric 2,3-dihydroxybenzoylserine [periplasm] → ADP [cytosol] + Ferric 2,3-dihydroxybenzoylserine [cytosol] + H+ [cytosol] + Phosphate [cytosol] | several | - | fepB and fepC and fepD and fepG | -
Release of Fe(III) from ferric 2,3-dihydroxybenzoylserine | Ferric 2,3-dihydroxybenzoylserine → 2,3-dihydroxybenzoylserine + Fe3+ | cytosol | - | - | -
Ferric-dicitrate transport via ABC system (periplasm) | ATP [cytosol] + H2O [cytosol] + Fe(III)hydroxamate [periplasm] → ADP [cytosol] + Fe(III)hydroxamate [cytosol] + H+ [cytosol] + Phosphate [cytosol] | several | - | fhuB and fhuC and fhuD | -
Fe(III)hydroxamate reductase | Flavin adenine dinucleotide reduced + 2 Fe(III)hydroxamate → Flavin adenine dinucleotide oxidized + 2 Fe2+ + 2 Fe(III)hydoxamate, unloaded + 2 H+ | cytosol | - | - | -
Fe(III)hydroxamate unloaded secretion | Fe(III)hydoxamate, unloaded [cytosol] + H+ [periplasm] → H+ [cytosol] + Fe(III)hydoxamate, unloaded [periplasm] | several | - | - | -
Fe(III)hydroxamate unloaded secretion (extracellular) | Fe(III)hydoxamate, unloaded [periplasm] + H+ [periplasm] → H+ [cytosol] + Fe(III)hydoxamate, unloaded [extracellular space] | several | - | - | -
Fe(III) hydroxamate Fe-loading reaction (spontaneaous) | Fe3+ + Fe(III)hydoxamate, unloaded → Fe(III)hydroxamate | extracellular space | - | none (spontaneous) | -
Fe(III)hydroxamate reductase | 2 Fe(III)hydroxamate + Reduced FMN → 2 Fe2+ + 2 Fe(III)hydoxamate, unloaded + FMN + 2 H+ | cytosol | - | - | -
Fe(III)hydroxamate reductase | 2 Fe(III)hydroxamate + Reduced riboflavin → 2 Fe2+ + 2 Fe(III)hydoxamate, unloaded + 2 H+ + Riboflavin | cytosol | - | - | -
Ferrichrome transport via ABC system (periplasm) | ATP [cytosol] + H2O [cytosol] + Ferrichrome [periplasm] → ADP [cytosol] + Ferrichrome [cytosol] + H+ [cytosol] + Phosphate [cytosol] | several | 3.6.3.34 | fhuB and fhuC and fhuD | -
Ferrichrome reductase | Flavin adenine dinucleotide reduced + 2 Ferrichrome → Flavin adenine dinucleotide oxidized + 2 Fe2+ + 2 Ferrichrome minus Fe(III) + 2 H+ | cytosol | - | - | -
Ferrichrome (minus Fe) secretion (to periplasm) | Ferrichrome minus Fe(III) [cytosol] + H+ [periplasm] → H+ [cytosol] + Ferrichrome minus Fe(III) [periplasm] | several | - | - | -
Ferrichrome (minus Fe) secretion (to extracellular) | Ferrichrome minus Fe(III) [periplasm] + H+ [periplasm] → H+ [cytosol] + Ferrichrome minus Fe(III) [extracellular space] | several | - | - | -
Ferrichrome Fe(III)-loading reaction (spontaneous) | Fe3+ + Ferrichrome minus Fe(III) → Ferrichrome | extracellular space | - | none (spontaneous) | -
Ferrichrome reductase | 2 Ferrichrome + Reduced FMN → 2 Fe2+ + 2 Ferrichrome minus Fe(III) + FMN + 2 H+ | cytosol | - | - | -
Ferrichrome reductase | 2 Ferrichrome + Reduced riboflavin → 2 Fe2+ + 2 Ferrichrome minus Fe(III) + 2 H+ + Riboflavin | cytosol | - | - | -
Fe-enterobactin transport via ABC system (periplasm) | ATP [cytosol] + H2O [cytosol] + Fe-enterobactin [periplasm] → ADP [cytosol] + Fe-enterobactin [cytosol] + H+ [cytosol] + Phosphate [cytosol] | several | 3.6.3.34 | fepB and fepC and fepD and fepG | -
Enterochelin Esterase (Fe containing) | Fe-enterobactin + 3 H2O → 3 2,3-dihydroxybenzoylserine + Fe3+ + 3 H+ | cytosol | - | fes | -
Fe-enterobactin reduction (Fe(III)-unloading) | Flavin adenine dinucleotide reduced + 2 Fe-enterobactin → 2 Enterochelin + Flavin adenine dinucleotide oxidized + 2 Fe2+ + 2 H+ | cytosol | - | - | -
Enterochelin Esterase | Enterochelin + 3 H2O → 3 2,3-dihydroxybenzoylserine + 3 H+ | cytosol | 3.1.1 | fes | -
Fe-enterobactin reduction (Fe(III)-unloading) | 2 Fe-enterobactin + Reduced FMN → 2 Enterochelin + 2 Fe2+ + FMN + 2 H+ | cytosol | - | - | -
Fe-enterobactin reduction (Fe(III)-unloading) | 2 Fe-enterobactin + Reduced riboflavin → 2 Enterochelin + 2 Fe2+ + 2 H+ + Riboflavin | cytosol | - | - | -
Enterochelin transport (secretion periplasm) | Enterochelin [periplasm] + H+ [periplasm] → H+ [cytosol] + Enterochelin [extracellular space] | several | - | tolC | -
Enterobactin Fe(III) binding (spontaneous) | Enterochelin + Fe3+ → Fe-enterobactin | extracellular space | - | none (spontaneous) | -
Ferroxamine transport via ABC system (periplasm) | ATP [cytosol] + H2O [cytosol] + Ferroxamine [periplasm] → ADP [cytosol] + Ferroxamine [cytosol] + H+ [cytosol] + Phosphate [cytosol] | several | - | fhuB and fhuC and fhuD | -
Ferroxamine reductase | Flavin adenine dinucleotide reduced + 2 Ferroxamine → Flavin adenine dinucleotide oxidized + 2 Fe2+ + 2 Ferroxamine minus Fe(3) + 2 H+ | cytosol | - | fhuF | -
Ferroxamine (minus Fe3) secretion (to periplasm) | Ferroxamine minus Fe(3) [cytosol] + H+ [periplasm] → H+ [cytosol] + Ferroxamine minus Fe(3) [periplasm] | several | - | - | -
Ferroxamine (minus Fe3) secretion (to extracellular) | Ferroxamine minus Fe(3) [periplasm] + H+ [periplasm] → H+ [cytosol] + Ferroxamine minus Fe(3) [extracellular space] | several | - | - | -
Ferroxamine Fe3-loading reaction (spontaneous) | Fe3+ + Ferroxamine minus Fe(3) → Ferroxamine | extracellular space | - | none (spontaneous) | -
Ferroxamine reductase | 2 Ferroxamine + Reduced FMN → 2 Fe2+ + 2 Ferroxamine minus Fe(3) + FMN + 2 H+ | cytosol | - | fhuF | -
Ferroxamine reductase | 2 Ferroxamine + Reduced riboflavin → 2 Fe2+ + 2 Ferroxamine minus Fe(3) + 2 H+ + Riboflavin | cytosol | - | fhuF | -
Hydrogen sulfide oxidation | Hydrogen sulfide + 2 O2 → 2 H+ + Sulfate | cytosol | - | - | -
Mercury (Hg+2) ABC transporter (periplasm) | ATP [cytosol] + H2O [cytosol] + Hg2+ [cytosol] → ADP [cytosol] + H+ [cytosol] + Phosphate [cytosol] + Hg2+ [periplasm] | several | - | zntA | -
Mercury (Hg+2) transport out via proton antiport (periplasm) | Hg2+ [cytosol] + H+ [periplasm] → H+ [cytosol] + Hg2+ [periplasm] | several | - | fieF | -
Magnesium (Mg+2) transport in/out via proton antiport (periplasm) | 2 H+ [cytosol] + Magnesium [periplasm] ⇌ Magnesium [cytosol] + 2 H+ [periplasm] | several | - | - | -
Magnesium (+2) transport in via diffusion | Magnesium [periplasm] → Magnesium [cytosol] | several | - | corA | -
Magnesium (Mg+2) ABC transporter (ubtake, periplasm) | ATP [cytosol] + H2O [cytosol] + Magnesium [periplasm] → ADP [cytosol] + H+ [cytosol] + Magnesium [cytosol] + Phosphate [cytosol] | several | 3.6.3.2 | mgtA | -
Molybdate transport via ABC system (periplasm) | ATP [cytosol] + H2O [cytosol] + Molybdate [periplasm] → ADP [cytosol] + H+ [cytosol] + Molybdate [cytosol] + Phosphate [cytosol] | several | 3.6.3.29 | (modA and modB and modC) or (cysA and cysU and cysW and sbp) or (cysA and cysP and cysU and cysW) | -
Nitrious oxide transport (diffusion) | Nitrous oxide [periplasm] ⇌ Nitrous oxide [cytosol] | several | - | none (spontaneous) | -
Sodium proton antiporter (H:NA is 1.5) (periplasm) | 2 Sodium [cytosol] + 3 H+ [periplasm] → 3 H+ [cytosol] + 2 Sodium [periplasm] | several | - | nhaB | -
Sodium proton antiporter (H:NA is 2) (periplasm) | Sodium [cytosol] + 2 H+ [periplasm] → 2 H+ [cytosol] + Sodium [periplasm] | several | - | nhaA | -
Sodium transport out via proton antiport (cytoplasm to periplasm) | Sodium [cytosol] + H+ [periplasm] → H+ [cytosol] + Sodium [periplasm] | several | - | mdfA or chaA | -
Ammonia reversible transport (periplasm) | Ammonium [periplasm] ⇌ Ammonium [cytosol] | several | - | amtB (can also be spontaneous) | -
NO transport (diffusion) | Nitric oxide [periplasm] ⇌ Nitric oxide [cytosol] | several | - | none (spontaneous) | -
O2 transport via diffusion (periplasm) | O2 [periplasm] ⇌ O2 [cytosol] | several | - | none (spontaneous) | -
Phosphate reversible transport via symport (periplasm) | H+ [periplasm] + Phosphate [periplasm] ⇌ H+ [cytosol] + Phosphate [cytosol] | several | - | pitB or pitA | -
Phosphate transport via ABC system (uptake, periplasm) | ATP [cytosol] + H2O [cytosol] + Phosphate [periplasm] → ADP [cytosol] + H+ [cytosol] + 2 Phosphate [cytosol] | several | 3.6.3.27 | pstA and pstB and pstC and pstS | -
Selenate transport via proton symport (periplasm) | 2 H+ [periplasm] + Selenate [periplasm] → 2 H+ [cytosol] + Selenate [cytosol] | several | - | cysA and cysP and cysU and cysW | -
Selenate reductase | Menaquinol 8 + Selenate → H2O + Menaquinone 8 + Selenite | cytosol | - | ynfE and ynfF and ynfG and ynfH | -
Selenate glutathione reductase | 4 Reduced glutathione + 2 H+ + Selenite → Selenodiglutathione + Oxidized glutathione + 3 H2O | cytosol | - | - | -
Selenate glutathione reductase II | Selenodiglutathione + H+ + Nicotinamide adenine dinucleotide phosphate - reduced → Glutathiolselenolate + Reduced glutathione + Nicotinamide adenine dinucleotide phosphate | cytosol | - | - | -
Selenate glutathione reductase III | Glutathiolselenolate + Nicotinamide adenine dinucleotide phosphate - reduced → Reduced glutathione + Nicotinamide adenine dinucleotide phosphate + Selenide | cytosol | - | - | -
Arsenate reductase | Arsenate + 2 Reduced glutathione → Arsenite + Oxidized glutathione + H2O | cytosol | 1.20.4.1 | arsC and grxB | -
Selenite transport via proton symport (periplasm) | H+ [periplasm] + Selenite [periplasm] → H+ [cytosol] + Selenite [cytosol] | several | - | cysA and cysP and cysU and cysW | -
SO2 transport via diffusion (periplasm) | Sulfur dioxide [periplasm] ⇌ Sulfur dioxide [cytosol] | several | - | none (spontaneous) | -
Sulfate transport in via proton symport (periplasm to cytoplasm) | H+ [periplasm] + Sulfate [periplasm] → H+ [cytosol] + Sulfate [cytosol] | several | - | dauA | -
Sulfate transport via ABC system (periplasm) | ATP [cytosol] + H2O [cytosol] + Sulfate [periplasm] → ADP [cytosol] + H+ [cytosol] + Phosphate [cytosol] + Sulfate [cytosol] | several | 3.6.3.25 | (cysA and cysP and cysU and cysW) or (modA and modB and modC) or (cysA and cysU and cysW and sbp) | -
Thiosulfate transport via ABC system (periplasm) | ATP [cytosol] + H2O [cytosol] + Thiosulfate [periplasm] → ADP [cytosol] + H+ [cytosol] + Phosphate [cytosol] + Thiosulfate [cytosol] | several | 3.6.3.25 | (cysA and cysP and cysU and cysW) or (cysA and cysU and cysW and sbp) | -
Tungstate transport via ABC system (periplasm) | ATP [cytosol] + H2O [cytosol] + Tungstate [periplasm] → ADP [cytosol] + H+ [cytosol] + Phosphate [cytosol] + Tungstate [cytosol] | several | 3.6.3.55 | modA and modB and modC | -
Cadmium (Cd+2) ABC transporter (periplasm) | ATP [cytosol] + Cadmium [cytosol] + H2O [cytosol] → ADP [cytosol] + H+ [cytosol] + Phosphate [cytosol] + Cadmium [periplasm] | several | 3.6.3.3, 3.6.3.46 | zntA | -
Cadmium (+2) transport in via permease (no H+) | Cadmium [periplasm] → Cadmium [cytosol] | several | - | zupT | -
Cadmium (Cd+2) transport out via proton antiport (periplasm) | Cadmium [cytosol] + H+ [periplasm] → H+ [cytosol] + Cadmium [periplasm] | several | - | fieF or zitB | -
Cobalt (Co+2) ABC transporter (periplasm) | ATP [cytosol] + Co2+ [cytosol] + H2O [cytosol] → ADP [cytosol] + H+ [cytosol] + Phosphate [cytosol] + Co2+ [periplasm] | several | - | zntA | -
Cobalt transport in via permease (no H+) | Co2+ [periplasm] → Co2+ [cytosol] | several | - | zupT or corA | -
Cobalt (Co+2) transport out via proton antiport (periplasm) | Co2+ [cytosol] + H+ [periplasm] → H+ [cytosol] + Co2+ [periplasm] | several | - | zitB or fieF | -
Potassium ABC transporter (periplasm) | ATP [cytosol] + H2O [cytosol] + Potassium [periplasm] → ADP [cytosol] + H+ [cytosol] + Potassium [cytosol] + Phosphate [cytosol] | several | 3.6.3.10, 3.6.3.12 | (kdpA and kdpB and kdpC) or (kdpA and kdpB and kdpC and kdpF) | -
Potassium transport out via proton antiport (periplasm) | Potassium [cytosol] + H+ [periplasm] → H+ [cytosol] + Potassium [periplasm] | several | - | chaA or mdfA or kefB or kefC | -
Potassium transport in via proton symport (periplasm) | H+ [periplasm] + Potassium [periplasm] → H+ [cytosol] + Potassium [cytosol] | several | - | (sapD and trkA and trkH) or kch or (sapD and trkA and trkG) or kup | -
Manganese (Mn+2) transport out via proton antiport (periplasm) | Mn2+ [cytosol] + H+ [periplasm] → H+ [cytosol] + Mn2+ [periplasm] | several | - | fieF or zitB | -
Manganese transport in via permease (no H+) | Mn2+ [periplasm] → Mn2+ [cytosol] | several | - | zupT | -
Nickle (Ni+2) ABC transporter (periplasm) | ATP [cytosol] + H2O [cytosol] + Nickel [cytosol] → ADP [cytosol] + H+ [cytosol] + Phosphate [cytosol] + Nickel [periplasm] | several | 3.6.3.24 | zntA | -
Nickel (+2) transport in via permease (no H+) | Nickel [periplasm] → Nickel [cytosol] | several | - | corA | -
Nickle (Ni+2) transport out via proton antiport (periplasm) | Nickel [cytosol] + H+ [periplasm] → H+ [cytosol] + Nickel [periplasm] | several | - | fieF or zitB | -
Nickel transport via ABC system (uptake, periplasm) | ATP [cytosol] + H2O [cytosol] + Nickel [periplasm] → ADP [cytosol] + H+ [cytosol] + Nickel [cytosol] + Phosphate [cytosol] | several | 3.6.3.24 | (nikA and nikB and nikC and nikD and nikE) or mgtA | -
Nitrite transport in via proton symport, reversible (periplasm) | H+ [periplasm] + Nitrite [periplasm] ⇌ H+ [cytosol] + Nitrite [cytosol] | several | - | nirC or narK | -
Nitrate transport in via nitrite antiport (periplasm) | Nitrite [cytosol] + Nitrate [periplasm] → Nitrate [cytosol] + Nitrite [periplasm] | several | - | narK or narU | -
Zinc (Zn+2) ABC transporter, efflux (periplasm) | ATP [cytosol] + H2O [cytosol] + Zinc [cytosol] → ADP [cytosol] + H+ [cytosol] + Phosphate [cytosol] + Zinc [periplasm] | several | 3.6.3.5 | zntA | -
Zinc transport in via permease (no H+) | Zinc [periplasm] → Zinc [cytosol] | several | - | zupT | -
Zinc (Zn+2) transport out via proton antiport (periplasm) | Zinc [cytosol] + H+ [periplasm] → H+ [cytosol] + Zinc [periplasm] | several | - | fieF or zitB | -
Zinc (Zn+2) transport via ABC system (periplasm) | ATP [cytosol] + H2O [cytosol] + Zinc [periplasm] → ADP [cytosol] + H+ [cytosol] + Phosphate [cytosol] + Zinc [cytosol] | several | 3.6.3.5 | znuA and znuB and znuC | -